fatty acid beta-oxidation II (peroxisome) in Klebsiella oxytoca
Subsystem of 571.376 (emmamglass/ProbioticsAndWomensHealth), a genome-scale metabolic model of Klebsiella oxytoca. It holds 3 reactions and 4 genes.
The model file names no subsystems; reactions are grouped by the subsystem or pathway that their identifiers have in BiGG, VMH, KEGG or MetaCyc, so a group may be only a fragment of its pathway.
Gene identifiers with a prefix, such as reb:XU06_28790, appear to be sequence matches in KEGG and can belong to other species.

- O2 + Myristoyl-CoA → H2O2 + (2E)-Tetradecenoyl-CoA in the cytosol. Acyl-Coa Oxidase (EC 1.3.3.6), encoded by reb:XU06_28790 or boz:DBV39_08730 or koe:A225_1052.
- O2 + Palmitoyl-CoA → H2O2 + (2E)-Hexadecenoyl-CoA in the cytosol. Acyl-Coa Oxidase (EC 1.3.3.6), encoded by reb:XU06_28790 or boz:DBV39_08730 or koe:A225_1052.
- O2 + Hexanoyl-CoA → H2O2 + (2E)-Hexenoyl-CoA in the cytosol. Acyl-Coa Oxidase (EC 1.3.3.6), encoded by reb:XU06_28790 or azq:G3580_02275 or boz:DBV39_08730 or koe:A225_1052.

Genes: reb:XU06_28790, boz:DBV39_08730, koe:A225_1052, azq:G3580_02275